Starch and sucrose metabolism in Yarrowia lipolytica
Subsystem of v4.1.2 (Halion1/dFBA-Y.lipo), a genome-scale metabolic model of Yarrowia lipolytica. It holds 19 reactions and 26 genes.

- H2O + trehalose -> 2 D-glucose in the vacuole. alpha,alpha-trehalase (EC 3.2.1.28), encoded by YALI0E07744g. Reaction included due to orthology with S. cerevisiae gene, added by getModelFromHomology
- (1-3)-beta-D-glucan + H2O -> D-glucose in the extracellular. exo-1,3-beta-glucan glucohydrase (EC 3.2.1.58, 3.2.1.6), encoded by YALI0B03564g or YALI0B17996g or YALI0F05390g. PMID 8458852. Reaction included due to orthology and bidirectional BLAST with S. cerevisiae gene, added by getModelFromHomology
- glycogen + H2O -> D-glucose in the vacuole. glucan 1,4-alpha-glucosidase, vacuole (EC 3.2.1.3), encoded by YALI0E05203g. PMID 11486014. Reaction included due to orthology with S. cerevisiae gene, added by getModelFromHomology
- ATP + D-fructose -> ADP + D-fructose 6-phosphate + H+ in the cytoplasm. hexokinase (D-fructose:ATP) (EC 2.7.1.1), encoded by YALI0B22308g. Reaction included due to bidirectional BLAST with S. cerevisiae gene, added by getModelFromHomology
- D-glucose 6-phosphate <-> D-fructose 6-phosphate in the cytoplasm. glucose-6-phosphate isomerase (EC 5.3.1.9), encoded by YALI0F07711g. PMID 8435847. Reaction included due to orthology and bidirectional BLAST with S. cerevisiae gene, added by getModelFromHomology
- ATP + D-mannose -> ADP + D-mannose 6-phosphate + H+ in the cytoplasm. hexokinase (D-mannose:ATP) (EC 2.7.1.1), encoded by YALI0B22308g. Reaction included due to bidirectional BLAST with S. cerevisiae gene, added by getModelFromHomology
- alpha-D-ribose 1-phosphate <-> ribose-5-phosphate in the cytoplasm. phosphopentomutase (EC 5.4.2.2, 5.4.2.7), encoded by YALI0E02090g or YALI0E02244g. Reaction included due to orthology and bidirectional BLAST with S. cerevisiae gene, added by getModelFromHomology
- H2O + sucrose -> D-fructose + D-glucose in the extracellular. sucrose hydrolyzing enxyme (EC 3.2.1.26), encoded by YALI0E26719g. Reaction included due to orthology and bidirectional BLAST with S. cerevisiae gene, added by getModelFromHomology
- H2O + cellobiose -> 2 D-glucose in the cytoplasm. cellobiose glucohydrolase (EC 3.2.1.21), encoded by YALI0F01672g or YALI0D18381g or YALI0B14289g. Reaction included from KEGG
- ATP + D-glucose -> ADP + D-glucose 6-phosphate + H+ in the cytoplasm. hexokinase (D-glucose:ATP) (EC 2.7.1.1, 2.7.1.2), encoded by YALI0B22308g or YALI0E15488g. PMID 6394965. Reaction included due to bidirectional BLAST with S. cerevisiae gene, added by getModelFromHomology
- D-glucose 6-phosphate + UDP-D-glucose -> alpha,alpha-trehalose 6-phosphate + H+ + UDP in the cytoplasm. alpha,alpha-trehalose-phosphate synthase (UDP-forming) (EC 2.4.1.15, 3.1.3.12), encoded by YALI0E14685g and YALI0D14476g and YALI0E31086g. PMID 21623372. Reaction included due to orthology and bidirectional BLAST with S. cerevisiae gene, added by getModelFromHomology, manual curated grRules
- alpha,alpha-trehalose 6-phosphate + H2O -> phosphate + trehalose in the cytoplasm. trehalose-phosphatase (EC 2.4.1.15, 3.1.3.12), encoded by YALI0E14685g and YALI0D14476g and YALI0E31086g. PMID 21623372. Reaction included due to orthology and bidirectional BLAST with S. cerevisiae gene, added by getModelFromHomology, manual curated grRules
- H2O + trehalose -> 2 D-glucose in the cytoplasm. alpha,alpha-trehalase (EC 3.2.1.28), encoded by YALI0D15598g. PMID 8764988. Reaction included due to orthology and bidirectional BLAST with S. cerevisiae gene, added by getModelFromHomology
- D-glucose 6-phosphate <-> D-glucose 1-phosphate in the cytoplasm. phosphoglucomutase (EC 5.4.2.2), encoded by YALI0E02090g. PMID 18042468, 8119301. Reaction included due to orthology and bidirectional BLAST with S. cerevisiae gene, added by getModelFromHomology
- D-glucose 1-phosphate + H+ + UTP <-> diphosphate + UDP-D-glucose in the cytoplasm. UTP-glucose-1-phosphate uridylyltransferase (EC 2.7.7.9), encoded by YALI0A02310g. PMID 7588797. Reaction included due to orthology and bidirectional BLAST with S. cerevisiae gene, added by getModelFromHomology
- UDP-D-glucose [cytoplasm] -> (1-3)-beta-D-glucan [cell envelope] + H+ [cytoplasm] + UDP [cytoplasm]. 1,3-beta-glucan synthase (EC 2.4.1.34), encoded by YALI0C01411g or YALI0E21021g. PMID 7649185.
- H2O + UDP-D-glucose -> glycogen + H+ + UDP in the cytoplasm. glycogen (starch) synthase (EC 2.4.1.11, 2.4.1.186), encoded by (YALI0C21065g and YALI0F18502g) or (YALI0F08723g and YALI0F18502g). PMID 8900126. Reaction included due to orthology and bidirectional BLAST with S. cerevisiae gene, added by getModelFromHomology, manual curated grRules
- glycogen + H2O -> D-glucose in the cytoplasm. glucan 1,4-alpha-glucosidase (EC 2.4.1.25, 3.2.1.33), encoded by YALI0A19074g. PMID 11094287. Reaction included due to orthology and bidirectional BLAST with S. cerevisiae gene, added by getModelFromHomology
- glycogen + phosphate -> D-glucose 1-phosphate in the cytoplasm. glycogen phosphorylase (EC 2.4.1.1), encoded by YALI0F04169g. Reaction included due to orthology and bidirectional BLAST with S. cerevisiae gene, added by getModelFromHomology

Genes: YALI0C01411g, YALI0E21021g, YALI0E07744g, YALI0D15598g, YALI0E14685g, YALI0D14476g, YALI0E31086g, YALI0B03564g, YALI0B17996g, YALI0F05390g, YALI0A19074g, YALI0E05203g, YALI0F07711g, YALI0C21065g, YALI0F18502g, YALI0F08723g, YALI0F04169g, YALI0B22308g, YALI0E15488g, YALI0E02090g, YALI0E02244g, YALI0E26719g, YALI0A02310g, YALI0F01672g, YALI0D18381g, YALI0B14289g